A KEGG organism pathway
Organism: Mycobacterium intracellulare ATCC 13950 (Prokaryotes > Bacteria > Actinomycetota > Mycobacterium)
Derived from the reference map by orthology, which does not show that the pathway is active here.

[Reactions]
* Dolichyl phosphate D-mannose + [Protein]-L-serine <=> Dolichyl phosphate + G13027 (R07620, EC 2.4.1.109). Catalysed by dolichyl-phosphate-mannose-protein mannosyltransferase: OCU_09990.

Name of this pathway: Other types of O-glycan biosynthesis - Mycobacterium intracellulare ATCC 13950
KEGG pathway mia00514
Class: Metabolism > Glycan biosynthesis and metabolism
